# 2-Oxocarboxylic acid metabolism - Herbaspirillum frisingense
KEGG pathway hfr01210
Organism: Herbaspirillum frisingense (Prokaryotes > Bacteria > Betaproteobacteria > Herbaspirillum)
The steps and any description are KEGG's general ones. This genome's genes are matched to them by orthology.
Class: Pathway map

2-Oxocarboxylic acids, also called 2-oxo acids and alpha-keto acids, are the most elementary set of metabolites that includes pyruvate (2-oxopropanoate), 2-oxobutanoate, oxaloacetate (2-oxosuccinate) and 2-oxoglutarate. This diagram illustrates the architecture of chain extension and modification reaction modules for 2-oxocarboxylic acids. The chain extension module RM001 is a tricarboxylic pathway where acetyl-CoA derived carbon is used to extend the chain length by one. The chain modification modules RM002 (including RM032) and RM033, together with a reductive amination step (RC00006 or RC00036), generate basic and branched-chain amino acids, respectively. The modification module RM030 is used in the biosynthesis of glucosinolates, a class of plant secondary metabolites, for conversion to oxime followed by addition of thio-glucose moiety. Furthermore, the chain extension from 2-oxoadipate to 2-oxosuberate is followed by coenzyme B biosynthesis in methonogenic archaea.

## Valine/isoleucine biosynthesis, pyruvate => valine / 2-oxobutanoate => isoleucine (module M00019, complete in this genome)
Step 1: Pyruvate => (S)-2-Acetolactate. (S)-2-Acetolactate + CO2 <=> 2 Pyruvate (R00226, EC 2.2.1.6). Catalysed by acetolactate synthase I/II/III large subunit: G5S34_01330, G5S34_07785, G5S34_09585, G5S34_23490; acetolactate synthase I/III small subunit: ilvN (G5S34_09590).
Step 2: (S)-2-Acetolactate <=> 3-Hydroxy-3-methyl-2-oxobutanoic acid (R05071, EC 1.1.1.86). Catalysed by ketol-acid reductoisomerase: ilvC (G5S34_09595), ilvC (G5S34_20795).
Step 3: 3-Hydroxy-3-methyl-2-oxobutanoic acid => (R)-2,3-Dihydroxy-3-methylbutanoate. (R)-2,3-Dihydroxy-3-methylbutanoate + NADP+ <=> 3-Hydroxy-3-methyl-2-oxobutanoic acid + NADPH + H+ (R04440, EC 1.1.1.86). Catalysed by ketol-acid reductoisomerase: ilvC.
- Alternative to steps 2-3: (S)-2-Acetolactate => (R)-2,3-Dihydroxy-3-methylbutanoate. (R)-2,3-Dihydroxy-3-methylbutanoate + NADP+ <=> (S)-2-Acetolactate + NADPH + H+ (R04439, EC 1.1.1.86). Catalysed by ketol-acid reductoisomerase: ilvC.
Step 4: (R)-2,3-Dihydroxy-3-methylbutanoate => 3-Methyl-2-oxobutanoic acid. (R)-2,3-Dihydroxy-3-methylbutanoate <=> 3-Methyl-2-oxobutanoic acid + H2O (R04441, EC 4.2.1.9). Catalysed by dihydroxy-acid dehydratase: ilvD (G5S34_02730).
Step 5: 3-Methyl-2-oxobutanoic acid <=> L-Valine. L-Valine + 2-Oxoglutarate <=> 3-Methyl-2-oxobutanoic acid + L-Glutamate (R01214, EC 2.6.1.42). Catalysed by branched-chain amino acid aminotransferase: G5S34_03555.
Step 6: New starting compound: 2-Oxobutanoate => (S)-2-Aceto-2-hydroxybutanoate. Pyruvate + 2-Oxobutanoate <=> (S)-2-Aceto-2-hydroxybutanoate + CO2 (R08648, EC 2.2.1.6). Catalysed by acetolactate synthase I/II/III large subunit: G5S34_01330, G5S34_07785, G5S34_09585, G5S34_23490; acetolactate synthase I/III small subunit: ilvN.
Step 7: (S)-2-Aceto-2-hydroxybutanoate <=> (R)-3-Hydroxy-3-methyl-2-oxopentanoate (R05069, EC 1.1.1.86). Catalysed by ketol-acid reductoisomerase: ilvC.
Step 8: (R)-3-Hydroxy-3-methyl-2-oxopentanoate => (R)-2,3-Dihydroxy-3-methylpentanoate. (R)-2,3-Dihydroxy-3-methylpentanoate + NADP+ <=> (R)-3-Hydroxy-3-methyl-2-oxopentanoate + NADPH + H+ (R05068, EC 1.1.1.86). Catalysed by ketol-acid reductoisomerase: ilvC.
Step 9: (R)-2,3-Dihydroxy-3-methylpentanoate => (S)-3-Methyl-2-oxopentanoic acid. (R)-2,3-Dihydroxy-3-methylpentanoate <=> (S)-3-Methyl-2-oxopentanoic acid + H2O (R05070, EC 4.2.1.9). Catalysed by dihydroxy-acid dehydratase: ilvD.
Step 10: (S)-3-Methyl-2-oxopentanoic acid <=> L-Isoleucine. L-Isoleucine + 2-Oxoglutarate <=> (S)-3-Methyl-2-oxopentanoic acid + L-Glutamate (R02199, EC 2.6.1.42). Catalysed by branched-chain amino acid aminotransferase: G5S34_03555.

## Citrate cycle, first carbon oxidation, oxaloacetate => 2-oxoglutarate (module M00010, complete in this genome)
Step 1: Oxaloacetate + Acetyl-CoA => Citrate. Citrate + CoA <=> Acetyl-CoA + H2O + Oxaloacetate (R00351, EC 2.3.3.1, 2.3.3.5). Catalysed by citrate synthase: G5S34_13230, gltA (G5S34_15885); 2-methylcitrate synthase: prpC (G5S34_16710).
Step 2: Citrate => Isocitrate. Citrate <=> cis-Aconitate + H2O (R01325, EC 4.2.1.3). Catalysed by aconitate hydratase: acnA (G5S34_15935), acnA (G5S34_23745). Then: Isocitrate <=> cis-Aconitate + H2O (R01900, EC 4.2.1.3). Catalysed by aconitate hydratase: acnA. Alternatively: Citrate <=> Isocitrate (R01324, EC 4.2.1.3). Catalysed by aconitate hydratase: acnA.
Step 3: Isocitrate => 2-Oxoglutarate. Isocitrate + NADP+ <=> Oxalosuccinate + NADPH + H+ (R01899, EC 1.1.1.42). Catalysed by isocitrate dehydrogenase: icd (G5S34_07265), G5S34_13460. Then: Oxalosuccinate <=> 2-Oxoglutarate + CO2 (R00268, EC 1.1.1.42). Catalysed by isocitrate dehydrogenase: icd, G5S34_13460. Alternatively: Isocitrate + NADP+ <=> 2-Oxoglutarate + CO2 + NADPH + H+ (R00267, EC 1.1.1.42). Catalysed by isocitrate dehydrogenase: icd, G5S34_13460.

## Ornithine biosynthesis, glutamate => ornithine (module M00028, complete in this genome)
Step 1: L-Glutamate => N-Acetyl-L-glutamate. Acetyl-CoA + L-Glutamate <=> CoA + N-Acetyl-L-glutamate (R00259, EC 2.3.1.1). Catalysed by glutamate N-acetyltransferase / amino-acid N-acetyltransferase: argJ (G5S34_01620); amino-acid N-acetyltransferase: argA (G5S34_18995).
Step 2: N-Acetyl-L-glutamate => N-Acetyl-L-glutamate 5-phosphate. ATP + N-Acetyl-L-glutamate <=> ADP + N-Acetyl-L-glutamate 5-phosphate (R02649, EC 2.7.2.8). Catalysed by acetylglutamate kinase: argB (G5S34_22945).
Step 3: N-Acetyl-L-glutamate 5-phosphate => N-Acetyl-L-glutamate 5-semialdehyde. N-Acetyl-L-glutamate 5-semialdehyde + Orthophosphate + NADP+ <=> N-Acetyl-L-glutamate 5-phosphate + NADPH + H+ (R03443, EC 1.2.1.38). Catalysed by N-acetyl-gamma-glutamyl-phosphate reductase: argC (G5S34_14635), G5S34_20990.
Step 4: N-Acetyl-L-glutamate 5-semialdehyde => N-Acetylornithine. N-Acetylornithine + 2-Oxoglutarate <=> N-Acetyl-L-glutamate 5-semialdehyde + L-Glutamate (R02283, EC 2.6.1.11). Catalysed by acetylornithine/N-succinyldiaminopimelate aminotransferase: G5S34_18360.
Step 5: N-Acetylornithine => L-Ornithine. N-Acetylornithine + H2O <=> Acetate + L-Ornithine (R00669, EC 3.5.1.16). Catalysed by acetylornithine deacetylase: argE (G5S34_04745), argE (G5S34_14545), argE (G5S34_17160). Alternatively: N-Acetylornithine + L-Glutamate <=> L-Ornithine + N-Acetyl-L-glutamate (R02282, EC 2.3.1.35). Catalysed by glutamate N-acetyltransferase / amino-acid N-acetyltransferase: argJ.

## Leucine biosynthesis, 2-oxoisovalerate => 2-oxoisocaproate (module M00432, complete in this genome)
Step 1: 3-Methyl-2-oxobutanoic acid + Acetyl-CoA => alpha-Isopropylmalate. alpha-Isopropylmalate + CoA <=> Acetyl-CoA + 3-Methyl-2-oxobutanoic acid + H2O (R01213, EC 2.3.3.13). Catalysed by 2-isopropylmalate synthase: leuA (G5S34_18845).
Step 2: alpha-Isopropylmalate => (2R,3S)-3-Isopropylmalate. alpha-Isopropylmalate <=> 2-Isopropylmaleate + H2O (R03968, EC 4.2.1.33). Catalysed by 3-isopropylmalate/(R)-2-methylmalate dehydratase large subunit: leuC (G5S34_18095); 3-isopropylmalate/(R)-2-methylmalate dehydratase small subunit: leuD (G5S34_18090). Then: (2R,3S)-3-Isopropylmalate <=> 2-Isopropylmaleate + H2O (R04001, EC 4.2.1.33). Catalysed by 3-isopropylmalate/(R)-2-methylmalate dehydratase large subunit: leuC; 3-isopropylmalate/(R)-2-methylmalate dehydratase small subunit: leuD.
Step 3: (2R,3S)-3-Isopropylmalate => 4-Methyl-2-oxopentanoate. (2R,3S)-3-Isopropylmalate + NAD+ <=> (2S)-2-Isopropyl-3-oxosuccinate + NADH + H+ (R04426, EC 1.1.1.85). Catalysed by 3-isopropylmalate dehydrogenase: leuB (G5S34_18085). Then: 4-Methyl-2-oxopentanoate + CO2 <=> (2S)-2-Isopropyl-3-oxosuccinate (R01652). Non-enzymatic.

## Isoleucine biosynthesis, pyruvate => 2-oxobutanoate (module M00535, partly present)
Step 1: Pyruvate => (R)-2-Methylmalate. Reaction R07399. No gene is listed for this step.
Step 2: (R)-2-Methylmalate => 2-Methylmaleate. (R)-2-Methylmalate <=> 2-Methylmaleate + H2O (R03896, EC 4.2.1.35). Catalysed by 3-isopropylmalate/(R)-2-methylmalate dehydratase large subunit: leuC; 3-isopropylmalate/(R)-2-methylmalate dehydratase small subunit: leuD.
Step 3: 2-Methylmaleate => D-erythro-3-Methylmalate. 2-Methylmaleate + H2O <=> D-erythro-3-Methylmalate (R03898, EC 4.2.1.35). Catalysed by 3-isopropylmalate/(R)-2-methylmalate dehydratase large subunit: leuC; 3-isopropylmalate/(R)-2-methylmalate dehydratase small subunit: leuD.
Step 4: D-erythro-3-Methylmalate => 2-Oxobutanoate. 2-Oxobutanoate + CO2 + NADH + H+ <=> D-erythro-3-Methylmalate + NAD+ (R00994, EC 1.1.1.85). Catalysed by 3-isopropylmalate dehydrogenase: leuB.

## Further reactions
- L-Aspartate => 4-Phospho-L-aspartate. ATP + L-Aspartate <=> ADP + 4-Phospho-L-aspartate (R00480, EC 2.7.2.4). Catalysed by aspartate kinase: G5S34_11685.
- 4-Phospho-L-aspartate => L-Aspartate 4-semialdehyde. L-Aspartate 4-semialdehyde + Orthophosphate + NADP+ <=> 4-Phospho-L-aspartate + NADPH + H+ (R02291, EC 1.2.1.11). Catalysed by aspartate-semialdehyde dehydrogenase: asd (G5S34_18080).
- 2-Oxoglutarate <=> L-Glutamate. L-Alanine + 2-Oxoglutarate <=> Pyruvate + L-Glutamate (R00258, EC 2.6.1.2). Catalysed by alanine-synthesizing transaminase: G5S34_11435.
- Links 2-Oxoglutarate + L-Phenylalanine and L-Glutamate + Phenylpyruvate. L-Phenylalanine + 2-Oxoglutarate <=> Phenylpyruvate + L-Glutamate (R00694, EC 2.6.1.1). Catalysed by aspartate aminotransferase: G5S34_09285.
- Links 2-Oxoglutarate + L-Tyrosine and L-Glutamate + 3-(4-Hydroxyphenyl)pyruvate. L-Tyrosine + 2-Oxoglutarate <=> 3-(4-Hydroxyphenyl)pyruvate + L-Glutamate (R00734, EC 2.6.1.1). Catalysed by aspartate aminotransferase: G5S34_09285.
- 2-Oxoglutarate => Succinyl-CoA. 2-Oxoglutarate + CoA + NAD+ <=> Succinyl-CoA + CO2 + NADH + H+ (R08549, EC 1.2.1.105). Catalysed by 2-oxoglutarate dehydrogenase E1 component: G5S34_13780, G5S34_15880; dihydrolipoyl dehydrogenase: lpdA (G5S34_07675), lpdA (G5S34_15870); 2-oxoglutarate dehydrogenase E2 component (dihydrolipoamide succinyltransferase): odhB (G5S34_15875).
- 2-Oxoadipate => Glutaryl-CoA. 2-Oxoadipate + CoA + NAD+ <=> Glutaryl-CoA + CO2 + NADH + H+ (R01933, EC 1.2.1.-). Catalysed by dihydrolipoyl dehydrogenase: lpdA; 2-oxoglutarate dehydrogenase E2 component (dihydrolipoamide succinyltransferase): odhB.
- 2-Oxoadipate <=> L-2-Aminoadipate. L-2-Aminoadipate + 2-Oxoglutarate <=> 2-Oxoadipate + L-Glutamate (R01939, EC 2.6.1.39). Catalysed by 2-aminoadipate transaminase: G5S34_04845, G5S34_09990.
- Pyruvate => Acetyl-CoA. Pyruvate + CoA + NAD+ <=> Acetyl-CoA + CO2 + NADH + H+ (R00209, EC 1.2.1.104). Catalysed by pyruvate dehydrogenase E1 component: aceE (G5S34_07665), mdeB (G5S34_21595); dihydrolipoyl dehydrogenase: lpdA; pyruvate dehydrogenase E2 component (dihydrolipoyllysine-residue acetyltransferase): aceF (G5S34_07670).
- 3-Methyl-2-oxobutanoic acid => 2-Methylpropanoyl-CoA. 3-Methyl-2-oxobutanoic acid + CoA + NAD+ <=> 2-Methylpropanoyl-CoA + CO2 + NADH + H+ (R01210, EC 1.2.1.25). Catalysed by dihydrolipoyl dehydrogenase: lpdA.
- 2-Oxobutanoate <=> (S)-2-Aminobutanoate. (S)-2-Aminobutanoate + 2-Oxoglutarate <=> 2-Oxobutanoate + L-Glutamate (R10991, EC 2.6.1.42). Catalysed by branched-chain amino acid aminotransferase: G5S34_03555.
- (S)-3-Methyl-2-oxopentanoic acid => (S)-2-Methylbutanoyl-CoA. (S)-3-Methyl-2-oxopentanoic acid + CoA + NAD+ <=> (S)-2-Methylbutanoyl-CoA + CO2 + NADH + H+ (R03171, EC 1.2.1.25). Catalysed by dihydrolipoyl dehydrogenase: lpdA.
- Oxaloacetate <=> L-Aspartate. L-Aspartate + 2-Oxoglutarate <=> Oxaloacetate + L-Glutamate (R00355, EC 2.6.1.1). Catalysed by aspartate aminotransferase: G5S34_09285.
- alpha-Isopropylmalate => (2R,3S)-3-Isopropylmalate. (2R,3S)-3-Isopropylmalate <=> alpha-Isopropylmalate (R10170, EC 4.2.1.33). Catalysed by 3-isopropylmalate/(R)-2-methylmalate dehydratase large subunit: leuC; 3-isopropylmalate/(R)-2-methylmalate dehydratase small subunit: leuD.
- (2R,3S)-3-Isopropylmalate => 4-Methyl-2-oxopentanoate. (2R,3S)-3-Isopropylmalate + NAD+ <=> 4-Methyl-2-oxopentanoate + CO2 + NADH + H+ (R10052, EC 1.1.1.85). Catalysed by 3-isopropylmalate dehydrogenase: leuB.
- 4-Methyl-2-oxopentanoate <=> L-Leucine. L-Leucine + 2-Oxoglutarate <=> 4-Methyl-2-oxopentanoate + L-Glutamate (R01090, EC 2.6.1.42). Catalysed by branched-chain amino acid aminotransferase: G5S34_03555.
- 4-Methyl-2-oxopentanoate => 3-Methylbutanoyl-CoA. 4-Methyl-2-oxopentanoate + CoA + NAD+ <=> 3-Methylbutanoyl-CoA + CO2 + NADH + H+ (R01651, EC 1.2.1.25). Catalysed by dihydrolipoyl dehydrogenase: lpdA.
- L-Alanine <=> Pyruvate. L-Alanine + Glyoxylate <=> Pyruvate + Glycine (R00369, EC 2.6.1.-). Catalysed by 2-aminoadipate transaminase: G5S34_04845, G5S34_09990.
- 2-(2'-Methylthio)ethylmalic acid <=> 3-(2'-Methylthio)ethylmalic acid (R08620, EC 4.2.1.170). Catalysed by 3-isopropylmalate/(R)-2-methylmalate dehydratase large subunit: leuC.
- Links 2-Oxo-5-methylthiopentanoic acid and Homomethionine. 2-Oxo-5-methylthiopentanoic acid + L-Amino acid <=> Homomethionine + 2-Oxo acid (R08622, EC 2.6.1.-). Catalysed by branched-chain amino acid aminotransferase: G5S34_03555.
- 2-(3'-Methylthio)propylmalic acid <=> 3-(3'-Methylthio)propylmalic acid (R08624, EC 4.2.1.170). Catalysed by 3-isopropylmalate/(R)-2-methylmalate dehydratase large subunit: leuC.
- Links 2-Oxo-6-methylthiohexanoic acid and Dihomomethionine. 2-Oxo-6-methylthiohexanoic acid + L-Amino acid <=> Dihomomethionine + 2-Oxo acid (R08626, EC 2.6.1.-). Catalysed by branched-chain amino acid aminotransferase: G5S34_03555.
- 2-(4'-Methylthio)butylmalic acid <=> 3-(4'-Methylthio)butylmalic acid (R08628, EC 4.2.1.170). Catalysed by 3-isopropylmalate/(R)-2-methylmalate dehydratase large subunit: leuC.
- 2-(5'-Methylthio)pentylmalic acid <=> 3-(5'-Methylthio)pentylmalic acid (R08634, EC 4.2.1.170). Catalysed by 3-isopropylmalate/(R)-2-methylmalate dehydratase large subunit: leuC.
- 2-(6'-Methylthio)hexylmalic acid <=> 3-(6'-Methylthio)hexylmalic acid (R08641, EC 4.2.1.170). Catalysed by 3-isopropylmalate/(R)-2-methylmalate dehydratase large subunit: leuC.
- 2-(7'-Methylthio)heptylmalic acid <=> 3-(7'-Methylthio)heptylmalic acid (R08645, EC 4.2.1.170). Catalysed by 3-isopropylmalate/(R)-2-methylmalate dehydratase large subunit: leuC.

## Modules complete in this genome
- Valine/isoleucine biosynthesis, pyruvate => valine / 2-oxobutanoate => isoleucine (M00019)
- Ornithine biosynthesis, glutamate => ornithine (M00028)
- Citrate cycle, first carbon oxidation, oxaloacetate => 2-oxoglutarate (M00010)
- Citrate cycle, second carbon oxidation, 2-oxoglutarate => oxaloacetate (M00011)
- Leucine biosynthesis, 2-oxoisovalerate => 2-oxoisocaproate (M00432)
- Pyruvate oxidation, pyruvate => acetyl-CoA (M00307)

## Related pathways
- Citrate cycle (TCA cycle); Arginine biosynthesis; Alanine, aspartate and glutamate metabolism; Glycine, serine and threonine metabolism; Cysteine and methionine metabolism; Valine, leucine and isoleucine biosynthesis; Lysine biosynthesis; Lysine degradation; Pyruvate metabolism; Propanoate metabolism; Methane metabolism
